One subsystem of Path2Models BMID000000142474, a genome-scale metabolic model of Helicobacter pylori (strain Sat464): 1 reaction and 4 genes.
The model assigns no subsystems; reactions are grouped by the KEGG pathway of their KEGG reaction, so a group may be only a fragment of its pathway. Arrows are two-way because the pipeline did not curate directions.

- 2,4-Diamino-6-nitrotoluene <-> 2,4-Diamino-6-hydroxylaminotoluene in the intracellular. R08034 (EC 1.12.7.2, 1.12.99.6, 1.2.7.1, 1.2.7.4, 1.2.99.2, 2.1.1.245), encoded by HPSAT_05305 or HPSAT_05310 or HPSAT_05315 or HPSAT_05320.

Genes: HPSAT_05305, HPSAT_05310, HPSAT_05315, HPSAT_05320

Subsystem: Nitrotoluene degradation